One subsystem of AGORA2 Paenibacillus sp GM2, a genome-scale metabolic model of Paenibacillus sp GM2, version 2.01: 17 reactions and 2 genes.
Reactions are grouped by the subsystem they have in other AGORA2 strains.

1. Aminodeoxyfutalosine synthase
   3-[(1-Carboxyvinyl)oxy]benzoate + S-Adenosyl-L-methionine + H2O -> 6-Amino-6-deoxyfutalosine + Bicarbonate + L-methionine  (cytoplasm)
   Genes: BN1360_RS00475

2. Chorismate pyruvate lyase, EC 4.1.3.40
   chorismate -> 4-hydroxybenzoate + Pyruvate  (cytoplasm)
   MetaNetX MNXR1161

3. Hydroxybenzoate octaprenyltransferase, EC 2.5.1.39
   4-hydroxybenzoate + all-trans-Octaprenyl diphosphate -> 3-Octaprenyl-4-hydroxybenzoate + Diphosphate  (cytoplasm)
   MetaNetX MNXR55621

4. Octaprenyl-hydroxybenzoate decarboxylase, EC 4.1.1.-
   3-Octaprenyl-4-hydroxybenzoate + H+ -> 2-Octaprenylphenol + CO2  (cytoplasm)
   MetaNetX MNXR3978

5. 2-Octaprenylphenol hydroxylase (anaerobic)
   2-Octaprenylphenol + 2 ATP + 3 H2O + NAD+ -> 2-Octaprenyl-6-hydroxyphenol + 2 ADP + 3 H+ + NADH + 2 phosphate  (cytoplasm)
   MetaNetX MNXR3981

6. 2-octaprenyl-6-hydroxyphenol methylase, EC 2.1.1.222, 2.1.1.64
   2-Octaprenyl-6-hydroxyphenol + S-Adenosyl-L-methionine -> 2-Octaprenyl-6-methoxyphenol + S-Adenosyl-L-homocysteine + H+  (cytoplasm)
   MetaNetX MNXR3953

7. 2-octaprenyl-6-methoxyphenol hydroxylase (anaerobic), EC 1.14.13.-
   2-Octaprenyl-6-methoxyphenol + 2 ATP + 3 H2O + NAD+ -> 2-Octaprenyl-6-methoxy-1,4-benzoquinol + 2 ADP + 3 H+ + NADH + 2 phosphate  (cytoplasm)

8. 2-Octaprenyl-6-methoxy-benzoquinol methylase, EC 2.1.1.201
   2-Octaprenyl-6-methoxy-1,4-benzoquinol + S-Adenosyl-L-methionine -> 2-Octaprenyl-3-methyl-6-methoxy- 1,4-benzoquinol + S-Adenosyl-L-homocysteine + H+  (cytoplasm)
   MetaNetX MNXR69584

9. 2-Octaprenyl-3-methyl-6-methoxy-1,4-benzoquinol hydroxylase (anaerobic), EC 1.14.13.-
   2-Octaprenyl-3-methyl-6-methoxy- 1,4-benzoquinol + 2 ATP + 3 H2O + NAD+ -> 2-Octaprenyl-3-methyl-5-hydroxy-6-methoxy-1,4-benzoquinol + 2 ADP + 3 H+ + NADH + 2 phosphate  (cytoplasm)
   MetaNetX MNXR69587

10. 3-Dimethylubiquinonol 3-methyltransferase, EC 2.1.1.64
   2-Octaprenyl-3-methyl-5-hydroxy-6-methoxy-1,4-benzoquinol + S-Adenosyl-L-methionine -> S-Adenosyl-L-homocysteine + H+ + Ubiquinol-8  (cytoplasm)
   MetaNetX MNXR1632

11. 2 succinyl 6 hydroxy 2 4 cyclohexadiene 1 carboxylate synthase, EC 4.2.99.20, 2.2.1.9
   2-Oxoglutarate + H+ + Isochorismate <-> 2-Succinyl-6-hydroxy-2,4-cyclohexadiene-1-carboxylate + CO2 + Pyruvate  (cytoplasm)
   MetaNetX MNXR27537

12. O-succinylbenzoate-CoA synthase, EC 4.2.1.-
   2-Succinyl-6-hydroxy-2,4-cyclohexadiene-1-carboxylate -> H2O + o-Succinylbenzoate  (cytoplasm)
   MetaNetX MNXR4945

13. o-succinylbenzoate-CoA ligase, EC 6.2.1.26
   ATP + CoA + o-Succinylbenzoate -> AMP + Diphosphate + O-Succinylbenzoyl-CoA  (cytoplasm)
   MetaNetX MNXR4944

14. naphthoate synthase, EC 4.1.3.36
   O-Succinylbenzoyl-CoA -> CoA + 1,4-Dihydroxy-2-naphthoate  (cytoplasm)
   MetaNetX MNXR3857

15. 1,4-dihydroxy-2-naphthoate octaprenyltransferase, EC 2.5.1.74
   1,4-Dihydroxy-2-naphthoate + H+ + all-trans-Octaprenyl diphosphate -> 2-Demethylmenaquinol 8 + CO2 + Diphosphate  (cytoplasm)
   MetaNetX MNXR55224

16. S-adenosylmethione:2-demthylmenaquinole methyltransferase (menaquinone 8), EC 2.1.1.163
   2-Demethylmenaquinol 8 + S-Adenosyl-L-methionine -> S-Adenosyl-L-homocysteine + H+ + Menaquinol 8  (cytoplasm)
   Genes: BN1360_RS20475
   MetaNetX MNXR710

17. isochorismate synthase, EC 5.4.99.6
   chorismate <-> Isochorismate  (cytoplasm)
   MetaNetX MNXR3070

Genes: BN1360_RS00475, BN1360_RS20475

Subsystem: Ubiquinone and other terpenoid-quinone biosynthesis